Lactobacillus pantheris DSM 15945 = JCM 12539 = NBRC 106106 (Tjmoutinho/Lactobacillus): Peptidoglycan biosynthesis
Organism: Lacticaseibacillus pantheris DSM 15945 = JCM 12539 = NBRC 106106
7 reactions and 5 genes.
The model file names no subsystems; reactions are grouped by the subsystem or pathway that their identifiers have in BiGG, VMH, KEGG or MetaCyc, so a group may be only a fragment of its pathway.

1. UDP-N-acetylmuramoyl-L-alanyl-D-glutamate:L-lysine gamma-ligase (ADP-forming), EC 6.3.2.7
   ATP + L-Lysine + UDP-N-acetylmuramoyl-L-alanyl-D-glutamate <=> ADP + Phosphate + H+ + UDP-N-acetylmuramoyl-L-alanyl-D-glutamyl-L-lysine  (cytosol)
   Genes: 1423783_._4_._peg_._2236

2. Undecaprenyl-diphosphate phosphohydrolase, EC 3.6.1.27
   H2O + Bactoprenyl diphosphate => Phosphate + 2 H+ + Undecaprenylphosphate  (cytosol)
   Genes: 1423783_._4_._peg_._2324

3. UDPMurAc(oyl-L-Ala-D-gamma-Glu-L-Lys-D-Ala-D-Ala):undecaprenyl-phosphate phospho-N-acetylmuramoyl-pentapeptide-transferase, EC 2.7.8.13
   Undecaprenylphosphate + UDPMurAc(oyl-L-Ala-D-gamma-Glu-L-Lys-D-Ala-D-Ala) <=> UMP + MurAc(oyl-L-Ala-D-gamma-Glu-L-Lys-D-Ala-D-Ala)-diphospho- undecaprenol  (cytosol)
   Genes: 1423783_._4_._peg_._2111

4. UDP-N-acetylmuramoyl-L-alanyl-gamma-D-glutamyl-meso-2,6-diaminopimeloyl-D-alanyl-D-alanine:undecaprenyl-phosphate phospho-N-acetylmuramoyl-pentapeptide-transferase, EC 2.7.8.13
   Undecaprenylphosphate + UDP-N-acetylmuramoyl-L-alanyl-D-glutamyl-6-carboxy-L-lysyl-D-alanyl- D-alanine <=> UMP + Undecaprenyl-diphospho-N-acetylmuramoyl-L-alanyl-D-glutamyl-meso-2-6-diaminopimeloyl-D-alanyl-D-alanine  (cytosol)
   Genes: 1423783_._4_._peg_._2111

5. UDP-N-acetyl-D-glucosamine:undecaprenyl-diphospho-N-acetylmuramoyl-L-alanyl-gamma-D-glutamyl-meso-2,6-diaminopimeloyl-D-alanyl-D-alanine 4-beta-N-acetylglucosaminlytransferase, EC 2.4.1.227
   UDP-N-acetylglucosamine + Undecaprenyl-diphospho-N-acetylmuramoyl-L-alanyl-D-glutamyl-meso-2-6-diaminopimeloyl-D-alanyl-D-alanine <=> UDP + Undecaprenyl-diphospho-N-acetylmuramoyl--N-acetylglucosamine-L-ala-D-glu-meso-2-6-diaminopimeloyl-D-ala-D-ala  (cytosol)
   Genes: 1423783_._4_._peg_._2109

6. UDP-N-acetyl-D-glucosamine:N-acetyl-alpha-D-muramyl(oyl-L-Ala-gamma-D-Glu-L-Lys-D-Ala-D-Ala)-diphosphoundecaprenol 4-beta-N-acetylglucosaminlytransferase, EC 2.4.1.227
   UDP-N-acetylglucosamine + MurAc(oyl-L-Ala-D-gamma-Glu-L-Lys-D-Ala-D-Ala)-diphospho- undecaprenol <=> UDP + Undecaprenyl-diphospho-N-acetylmuramoyl-(N-acetylglucosamine)-L-alanyl-gamma-D-glutamyl-L-lysyl-D-alanyl-D-alanine  (cytosol)
   Genes: 1423783_._4_._peg_._2109

7. Undecaprenyl-diphospho-N-acetylmuramoyl-(N-acetylglucosamine)-L-alanyl-gamma-D-glutamyl-L-lysyl-D-alanyl-D-alanine:ammonia ligase (ADP-forming), EC 6.3.5.-
   ATP + NH3 + Undecaprenyl-diphospho-N-acetylmuramoyl-(N-acetylglucosamine)-L-alanyl-gamma-D-glutamyl-L-lysyl-D-alanyl-D-alanine => ADP + Phosphate + H+ + Undecaprenyl-diphospho-N-acetylmuramoyl-(N-acetylglucosamine)-L-alanyl-D-isoglutaminyl-L-lysyl-D-alanyl-D-alanine  (cytosol)
   Genes: 1423783_._4_._peg_._508